Path2Models BMID000000142334: Citrate cycle (TCA cycle)
Organism: Shigella flexneri serotype X (strain 2002017)
25 reactions and 39 genes.
The model assigns no subsystems; reactions are grouped by the KEGG pathway of their KEGG reaction, so a group may be only a fragment of its pathway. Arrows are two-way because the pipeline did not curate directions.

1. oxalosuccinate carboxy-lyase (2-oxoglutarate-forming), EC 1.1.1.41, 1.1.1.42, 4.1.1.-
   H(+) + oxalatosuccinate(3-) <=> CO(2) + 2-oxoglutarate  (intracellular)
   Genes: SFxv_1316
   KEGG R00268

2. R00621, EC 1.2.4.2
   2 H(+) + 2-oxoglutarate + Thiamine diphosphate <=> CO(2) + 3-Carboxy-1-hydroxypropyl-ThPP  (intracellular)
   Genes: SFxv_0629 or SFxv_0119 or SFxv_0628
   KEGG R00621

3. R03316, EC 1.2.4.2
   [Dihydrolipoyllysine-residue succinyltransferase] S-succinyldihydrolipoyllysine + Thiamine diphosphate <=> 3-Carboxy-1-hydroxypropyl-ThPP + Enzyme N6-(lipoyl)lysine  (intracellular)
   Genes: SFxv_0629 or SFxv_0119 or SFxv_0628
   KEGG R03316

4. R03270, EC 1.2.4.1
   H(+) + [Dihydrolipoyllysine-residue acetyltransferase] S-acetyldihydrolipoyllysine + Thiamine diphosphate <=> 2-Hydroxyethyl-ThPP + Enzyme N6-(lipoyl)lysine  (intracellular)
   Genes: SFxv_0117 or SFxv_0118 or SFxv_0119
   KEGG R03270

5. pyruvate:thiamin diphosphate acetaldehydetransferase (decarboxylating), EC 1.2.4.1, 2.2.1.6, 4.1.1.1
   H(+) + H(+) + pyruvate + Thiamine diphosphate <=> CO(2) + 2-Hydroxyethyl-ThPP  (intracellular)
   Genes: SFxv_0117 or SFxv_0076 or SFxv_0077 or SFxv_4122 or SFxv_4123 or SFxv_4189 or SFxv_4190 or SFxv_0118 or SFxv_0119
   KEGG R00014

6. ATP:oxaloacetate carboxy-lyase (transphosphorylating;phosphoenolpyruvate-forming), EC 4.1.1.49
   CO(2) + ADP + phosphoenolpyruvate <=> ATP + oxaloacetate  (intracellular)
   Genes: SFxv_3735 or SFxv_4396
   KEGG R00341

7. acetyl-CoA:oxaloacetate C-acetyltransferase (thioester-hydrolysing), EC 2.3.3.1, 2.3.3.3, 4.1.3.7
   H2O + acetyl-CoA(4-) + oxaloacetate <=> H(+) + CoA + citrate  (intracellular)
   Genes: SFxv_0636 or SFxv_0588 or SFxv_0589 or SFxv_0590
   KEGG R00351

8. citrate hydro-lyase (cis-aconitate-forming), EC 4.2.1.3, 4.2.1.4
   H2O + cis-aconitate(3-) <=> citrate  (intracellular)
   Genes: SFxv_0121 or SFxv_0968 or SFxv_1451
   KEGG R01325

9. acetyl-CoA:oxaloacetate C-acetyltransferase [(pro-S)-carboxymethyl-forming, ADP-phosphorylating], EC 2.3.3.8, 4.1.3.6
   CoA + citrate + ATP <=> acetyl-CoA(4-) + oxaloacetate + ADP + phosphate  (intracellular)
   Genes: SFxv_0636 or SFxv_0588 or SFxv_0589 or SFxv_0590
   KEGG R00352

10. acetyl-CoA:enzyme N6-(dihydrolipoyl)lysine S-acetyltransferase, EC 2.3.1.12
   dihydrolipoylprotein + acetyl-CoA(4-) <=> CoA + [Dihydrolipoyllysine-residue acetyltransferase] S-acetyldihydrolipoyllysine  (intracellular)
   Genes: SFxv_0118 or SFxv_0117 or SFxv_0119
   KEGG R02569

11. pyruvate:ferredoxin 2-oxidoreductase (CoA-acetylating), EC 1.2.7.-, 1.2.7.1
   H(+) + CO(2) + reduced ferredoxin + acetyl-CoA(4-) <=> CoA + oxidized ferredoxin + pyruvate  (intracellular)
   Genes: SFxv_0117 or SFxv_0118 or SFxv_0119 or SFxv_0843 or SFxv_3461 or SFxv_4391 or SFxv_2038
   KEGG R01196

12. 2-oxoglutarate:ferredoxin oxidoreductase (decarboxylating), EC 1.2.7.3
   2 H(+) + CO(2) + 2 reduced ferredoxin + succinyl-CoA(5-) <=> CoA + 2 oxidized ferredoxin + 2-oxoglutarate  (intracellular)
   Genes: SFxv_0119 or SFxv_0628 or SFxv_0629
   KEGG R01197

13. Isocitrate:NAD+ oxidoreductase (decarboxylating), EC 1.1.1.286, 1.1.1.41
   NAD(+) + isocitrate(3-) <=> NADH(2-) + CO(2) + 2-oxoglutarate  (intracellular)
   Genes: SFxv_1316
   KEGG R00709

14. GTP:oxaloacetate carboxy-lyase (adding GTP;phosphoenolpyruvate-forming), EC 4.1.1.32
   H(+) + oxaloacetate + GTP <=> CO(2) + GDP(2-) + phosphoenolpyruvate  (intracellular)
   Genes: SFxv_3735 or SFxv_4396
   KEGG R00431

15. ITP:oxaloacetate carboxy-lyase (adding ITP; phosphoenolpyruvate-forming), EC 4.1.1.32, 4.1.1.49
   H(+) + CO(2) + phosphoenolpyruvate + IDP <=> ITP(3-) + oxaloacetate  (intracellular)
   Genes: SFxv_3735 or SFxv_4396
   KEGG R00726

16. Succinate:CoA ligase (IDP-forming), EC 6.2.1.4
   H(+) + phosphate + IDP + succinyl-CoA(5-) <=> CoA + succinate(2-) + ITP(3-)  (intracellular)
   Genes: SFxv_0626 or SFxv_0627
   KEGG R00727

17. Succinate:CoA ligase (ADP-forming), EC 6.2.1.4, 6.2.1.5
   ADP + phosphate + succinyl-CoA(5-) <=> CoA + succinate(2-) + ATP  (intracellular)
   Genes: SFxv_0626 or SFxv_0627
   KEGG R00405

18. Succinate:CoA ligase (GDP-forming), EC 6.2.1.4
   H(+) + CoA + succinate(2-) + GTP <=> GDP(2-) + phosphate + succinyl-CoA(5-)  (intracellular)
   Genes: SFxv_0626 or SFxv_0627
   KEGG R00432

19. succinyl-CoA:enzyme N6-(dihydrolipoyl)lysine S-succinyltransferase, EC 2.3.1.61
   dihydrolipoylprotein + succinyl-CoA(5-) <=> CoA + [Dihydrolipoyllysine-residue succinyltransferase] S-succinyldihydrolipoyllysine  (intracellular)
   Genes: SFxv_0628 or SFxv_0119 or SFxv_0629
   KEGG R02570

20. Succinate:ubiquinone oxidoreductase, EC 1.3.5.1
   succinate(2-) + Ubiquinone <=> Ubiquinol + fumarate(2-)  (intracellular)
   Genes: SFxv_0632 or SFxv_0633 or SFxv_0634 or SFxv_0635 or SFxv_4698 or SFxv_4699 or SFxv_4700 or SFxv_4701
   KEGG R02164

21. (S)-malate hydro-lyase (fumarate-forming), EC 4.2.1.2
   H2O + fumarate(2-) <=> (S)-malate  (intracellular)
   Genes: SFxv_1831 or SFxv_1832 or SFxv_4475
   KEGG R01082

22. (S)-malate:NAD+ oxidoreductase, EC 1.1.1.299, 1.1.1.37, 1.1.1.38
   H(+) + NADH(2-) + oxaloacetate <=> NAD(+) + (S)-malate  (intracellular)
   Genes: SFxv_3587
   KEGG R00342

23. enzyme N6-(dihydrolipoyl)lysine:NAD+ oxidoreductase, EC 1.8.1.4
   H(+) + NADH(2-) + Enzyme N6-(lipoyl)lysine <=> dihydrolipoylprotein + NAD(+)  (intracellular)
   Genes: SFxv_0119 or SFxv_0628 or SFxv_0629 or SFxv_0117 or SFxv_0118
   KEGG R07618

24. Isocitrate:NADP+ oxidoreductase, EC 1.1.1.42
   H(+) + oxalatosuccinate(3-) + NADPH <=> NADP(+) + isocitrate(3-)  (intracellular)
   Genes: SFxv_1316
   KEGG R01899

25. isocitrate hydro-lyase (cis-aconitate-forming), EC 4.2.1.3
   H2O + cis-aconitate(3-) <=> isocitrate(3-)  (intracellular)
   Genes: SFxv_0121 or SFxv_0968 or SFxv_1451
   KEGG R01900

Genes: SFxv_0117, SFxv_0076, SFxv_0077, SFxv_4122, SFxv_4123, SFxv_4189, SFxv_4190, SFxv_0118, SFxv_0119, SFxv_0628, SFxv_0629, SFxv_3735, SFxv_4396, SFxv_0626, SFxv_0627, SFxv_1316, SFxv_1831, SFxv_1832, SFxv_4475, SFxv_0121, SFxv_0968, SFxv_1451, SFxv_0636, SFxv_0588, SFxv_0589, SFxv_0590, SFxv_3587, SFxv_0843, SFxv_3461, SFxv_4391, SFxv_2038, SFxv_0632, SFxv_0633, SFxv_0634, SFxv_0635, SFxv_4698, SFxv_4699, SFxv_4700, SFxv_4701